Cardiolipin Biosynthesis CL(14:0/16:1(9Z)/16:0/22:5(4Z,7Z,10Z,13Z,16Z)) (SMP0274530)

Organism: Mus musculus
Category: Metabolite Pathway / Metabolic

Description:
Cardiolipin (CL) is an important component of the inner mitochondrial membrane where it constitutes about 20% of the total lipid composition. It is essential for the optimal function of numerous enzymes that are involved in mitochondrial energy metabolism (Wikipedia). Cardiolipin biosynthesis occurs mainly in the mitochondria, but there also exists an alternative synthesis route for CDP-diacylglycerol that takes place in the endoplasmic reticulum. This second route may supplement this pathway. All membrane-localized enzymes are coloured dark green in the image. First, dihydroxyacetone phosphate (or glycerone phosphate) from glycolysis is used by the cytosolic enzyme glycerol-3-phosphate dehydrogenase [NAD(+)] to synthesize sn-glycerol 3-phosphate. Second, the mitochondrial outer membrane enzyme glycerol-3-phosphate acyltransferase esterifies an acyl-group to the sn-1 position of sn-glycerol 3-phosphate to form 1-acyl-sn-glycerol 3-phosphate (lysophosphatidic acid or LPA). Third, the enzyme 1-acyl-sn-glycerol-3-phosphate acyltransferase converts LPA into phosphatidic acid (PA or 1,2-diacyl-sn-glycerol 3-phosphate) by esterifying an acyl-group to the sn-2 position of the glycerol backbone. PA is then transferred to the inner mitochondrial membrane to continue cardiolipin synthesis. Fourth, magnesium-dependent phosphatidate cytidylyltransferase catalyzes the conversion of PA into CDP-diacylglycerol. Fifth, CDP-diacylglycerol--glycerol-3-phosphate 3-phosphatidyltransferase synthesizes phosphatidylglycerophosphate (PGP). Sixth, phosphatidylglycerophosphatase and protein-tyrosine phosphatase dephosphorylates PGP to form phosphatidylglycerol (PG). Last, cardiolipin synthase catalyzes the synthesis of cardiolipin by transferring a phosphatidyl group from a second CDP-diacylglycerol to PG. It requires a divalent metal cation cofactor.

Proteins:
Glycerol-3-phosphate dehydrogenase [NAD(+)], cytoplasmic (Gpd1, P13707); Glycerol-3-phosphate dehydrogenase [NAD(+)], cytoplasmic (Gpd1, Q5DTS5); 1-Acyl-sn-glycerol-3-phosphate acyltransferase epsilon (Agpat5, Q9D1E8); 1-acyl-sn-glycerol-3-phosphate acyltransferase epsilon (Agpat5, Q8CGN6); Phosphatidate cytidylyltransferase 2 (Cds2, Q99L43); Phosphatidate cytidylyltransferase 2 (Cds2, Q6NSU1); CDP-diacylglycerol--glycerol-3-phosphate 3-phosphatidyltransferase, mitochondrial (Pgs1, Q8BHF7); CDP-diacylglycerol--glycerol-3-phosphate 3-phosphatidyltransferase, mitochondrial (Pgs1, Q8R4R7); Phosphatidylglycerophosphatase and protein-tyrosine phosphatase 1 (Ptpmt1, Q66GT5); Phosphatidylglycerophosphatase and protein-tyrosine phosphatase 1 (Ptpmt1, Q9D622); Glycerol-3-phosphate acyltransferase; Cardiolipin synthase

Genes in the diagram:
Gpam, Crls1

Metabolites:
CDP-DG(14:0/16:1(9Z)); CDP-DG(16:0/22:5(4Z,7Z,10Z,13Z,16Z)); Coenzyme A; Cytidine monophosphate; Cytidine triphosphate; Dihydroxyacetone phosphate; Glycerol 3-phosphate; Hydrogen Ion; LysoPA(14:0/0:0); NAD; NADH; PA(14:0/16:1(9Z)); Palmitoleyl-CoA; PG(16:0/16:0); PGP(14:0/16:1(9Z)); Phosphate; Pyrophosphate; Tetradecanoyl-CoA ; Water

Reactions among these elements:
1. Dihydroxyacetone phosphate + NADH => Glycerol 3-phosphate + NAD; enzyme: Glycerol-3-phosphate dehydrogenase [NAD(+)], cytoplasmic (Gpd1)
2. CDP-DG(14:0/16:1(9Z)) + Glycerol 3-phosphate => PGP(14:0/16:1(9Z)) + Cytidine monophosphate; enzyme: CDP-diacylglycerol--glycerol-3-phosphate 3-phosphatidyltransferase, mitochondrial
3. Tetradecanoyl-CoA  + Glycerol 3-phosphate => Coenzyme A + LysoPA(14:0/0:0); enzyme: Glycerol-3-phosphate acyltransferase (Gpam), glycerol-3-phosphate acyltransferase
4. LysoPA(14:0/0:0) + Palmitoleyl-CoA => Coenzyme A + PA(14:0/16:1(9Z)); enzyme: 1-Acyl-sn-glycerol-3-phosphate acyltransferase epsilon

References:
PMID 3027100, PMID 3755721, PMID 3015943, PMID 1721057, PMID 16682971, PMID 16141072